AGORA2 Enterococcus faecium C309: O-glycan degradation
Organism: Enterococcus faecium C309
5 reactions and 10 genes.

1. GD1b synthase (GD1BS)
   CMP-N-acetyl-beta-neuraminate(2-) + ganglioside GM1 <-> CMP + GD1b + H+  (cytosol)
   Genes: Y51_RS0114775

2. GD2 synthase (GD2S)
   N-Acetyl-D-galactosaminyl-1,4-beta-N-acetylneuraminyl-2,3-alpha-D- galactosyl-1,4-beta-D-glucosylceramide + CMP-N-acetyl-beta-neuraminate(2-) <-> CMP + GD2 + H+  (cytosol)
   Genes: Y51_RS0114775

3. GQ1 synthase (GQ1S)
   CMP-N-acetyl-beta-neuraminate(2-) + GT1a <-> CMP + GQ1 + H+  (cytosol)
   Genes: Y51_RS0114775

4. GT1b synthase (GT1BS)
   CMP-N-acetyl-beta-neuraminate(2-) + N-acetylneuraminosyl-D-galactosyl-N-acetyl-D-galactosaminyl-(N-acetylneuraminosyl)-D-galactosyl-D-glucosylceramide dianion <-> CMP + GT1b + H+  (cytosol)
   Genes: Y51_RS0114775

5. Sialidase, Cytosol (Neu2) (NEU23)
   GT1b + H2O -> N-acetylneuraminate + GD1b  (cytosol)
   Genes: WP_002287583.1 or WP_002302945.1 or WP_002296776.1 or Y51_RS0109305 or Y51_RS0116235 or Y51_RS0103950 or Y51_RS0103935 or Y51_RS0109670 or Y51_RS0108215